Ascorbate and aldarate metabolism - Lacticaseibacillus rhamnosus LOCK908
KEGG pathway lrc00053
Organism: Lacticaseibacillus rhamnosus LOCK908 (Prokaryotes > Bacteria > Bacilli > Lacticaseibacillus)
The steps and any description are KEGG's general ones. This genome's genes are matched to them by orthology.
Class: Metabolism > Carbohydrate metabolism

Ascorbate degradation, ascorbate => D-xylulose-5P (module M00550, complete in this genome)
(1) Ascorbate => L-Ascorbate 6-phosphate. Protein N(pi)-phospho-L-histidine + Ascorbate <=> Protein histidine + L-Ascorbate 6-phosphate (R07671, EC 2.7.1.194). Catalysed by ascorbate PTS system EIIA or EIIAB component: LOCK908_0471, LOCK908_0438; ascorbate PTS system EIIB component: LOCK908_0472, LOCK908_0440, LOCK908_2819, LOCK908_0393; ascorbate PTS system EIIC component: LOCK908_0473, LOCK908_0439, LOCK908_0189, LOCK908_2820, LOCK908_0394.
(2) L-Ascorbate 6-phosphate => 3-Dehydro-L-gulonate 6-phosphate. L-Ascorbate 6-phosphate + H2O <=> 3-Dehydro-L-gulonate 6-phosphate (R07677, EC 3.1.1.-). Catalysed by L-ascorbate 6-phosphate lactonase: LOCK908_0441, LOCK908_2822.
(3) 3-Dehydro-L-gulonate 6-phosphate => L-Xylulose 5-phosphate. 3-Dehydro-L-gulonate 6-phosphate + H+ <=> L-Xylulose 5-phosphate + CO2 (R07125, EC 4.1.1.85). Catalysed by 3-dehydro-L-gulonate-6-phosphate decarboxylase: LOCK908_2817.
(4) L-Xylulose 5-phosphate => L-Ribulose 5-phosphate. L-Ribulose 5-phosphate <=> L-Xylulose 5-phosphate (R03244, EC 5.1.3.22). Catalysed by L-ribulose-5-phosphate 3-epimerase: LOCK908_2815.
(5) L-Ribulose 5-phosphate <=> D-Xylulose 5-phosphate (R05850, EC 5.1.3.4). Catalysed by L-ribulose-5-phosphate 4-epimerase: LOCK908_2812.

Further reactions
  beta-D-Glucuronoside => D-Glucuronate. H2O + beta-D-Glucuronoside <=> D-Glucuronate + Alcohol (R01478, EC 3.2.1.31). Catalysed by beta-glucuronidase: LOCK908_0045.
  3-Dehydro-L-gulonate => 3-Dehydro-L-gulonate 6-phosphate. 3-Dehydro-L-gulonate + ATP <=> 3-Dehydro-L-gulonate 6-phosphate + ADP (R07127, EC 2.7.1.53). Catalysed by L-xylulokinase: LOCK908_0405.

Modules complete in this genome
  Ascorbate degradation, ascorbate => D-xylulose-5P (M00550)
